Inorganic Ion Transport and Metabolism in an organism or community that the file does not name
Subsystem of SRR9206125.asm1 (Gibbons-Lab/2021_microbiome_course_data), a genome-scale metabolic model of an organism or community that the file does not name. It holds 51 reactions and 35 genes.
The model file names no subsystems; reactions are grouped by the subsystem or pathway that their identifiers have in BiGG, VMH, KEGG or MetaCyc, so a group may be only a fragment of its pathway.

1. Calcium / sodium antiporter (1:1) (CAt6pp)
   Calcium [cytosol] + Sodium [periplasm] <=> Calcium [periplasm] + Sodium [cytosol]
   Genes: k141_0_165

2. Iron (II) transport via ABC system (periplasm) (FE2abcpp)
   ATP [cytosol] + Fe2+ [periplasm] + H2O [cytosol] => ADP [cytosol] + Fe2+ [cytosol] + H+ [cytosol] + Phosphate [cytosol]
   Genes: k141_44_44 or (k141_16_74 and k141_70_142)

3. Ferroxidase (FEROc), EC 1.16.3.1
   4 Fe2+ + 4 H+ + O2 => 4 Iron (Fe3+) + 2 H2O  (cytosol)
   Genes: k141_47_119

4. Iron (II) transport in via proton symport (periplasm) (FE2t2pp)
   Fe2+ [periplasm] + H+ [periplasm] => Fe2+ [cytosol] + H+ [cytosol]
   Genes: k141_62_90

5. Iron (+2) transport in via permease (no H+) (FE2tpp)
   Fe2+ [periplasm] => Fe2+ [cytosol]
   Genes: k141_0_166

6. Iron transport from ferric-dicitrate via ABC system (periplasm) (FE3DCITabcpp)
   ATP [cytosol] + Fe(III)dicitrate [periplasm] + H2O [cytosol] => ADP [cytosol] + 2 Citrate [cytosol] + Iron (Fe3+) [cytosol] + H+ [cytosol] + Phosphate [cytosol]
   Genes: k141_69_54 or (k141_16_73 and k141_16_74)

7. Fe-enterobactin transport via ABC system (periplasm) (FEENTERabcpp), EC 3.6.3.34
   ATP [cytosol] + Fe-enterobactin [periplasm] + H2O [cytosol] => ADP [cytosol] + Fe-enterobactin [cytosol] + H+ [cytosol] + Phosphate [cytosol]
   Genes: k141_16_73 and k141_16_74

8. Fe-enterobactin reduction (Fe(III)-unloading) (FEENTERR2)
   2 Fe-enterobactin + Reduced FMN => 2 Enterochelin + 2 Fe2+ + FMN C17H19N4O9P + 2 H+  (cytosol)

9. Enterochelin transport (secretion periplasm) (FEENTERtex)
   Enterochelin [periplasm] + H+ [periplasm] => Enterochelin [extracellular space] + H+ [cytosol]

10. Ferroxidase (FEROpp), EC 1.16.3.1
   4 Fe2+ + 4 H+ + O2 => 4 Iron (Fe3+) + 2 H2O  (periplasm)

11. Iron (III) transport via ABC system (periplasm to cytoplasm) (FE3abcpp), EC 3.6.3.30
   ATP [cytosol] + Iron (Fe3+) [periplasm] + H2O [cytosol] => ADP [cytosol] + Iron (Fe3+) [cytosol] + H+ [cytosol] + Phosphate [cytosol]
   Genes: k141_70_46 or (k141_69_54 and k141_70_46)

12. Mercury (Hg+2) ABC transporter (periplasm) (HG2abcpp)
   ATP [cytosol] + H2O [cytosol] + Mercury charged 2 [cytosol] => ADP [cytosol] + H+ [cytosol] + Mercury charged 2 [periplasm] + Phosphate [cytosol]
   Genes: k141_47_198 or k141_47_93

13. Magnesium (+2) transport in via diffusion (MG2tpp)
   Magnesium [periplasm] => Magnesium [cytosol]
   Genes: k141_41_158

14. Magnesium (Mg+2) ABC transporter (ubtake, periplasm) (MG2uabcpp), EC 3.6.3.2
   ATP [cytosol] + H2O [cytosol] + Magnesium [periplasm] => ADP [cytosol] + H+ [cytosol] + Magnesium [cytosol] + Phosphate [cytosol]
   Genes: k141_0_9 or k141_15_86

15. Nitrious oxide transport (diffusion) (N2Otpp)
   Nitrous oxide [periplasm] <=> Nitrous oxide [cytosol]
   Genes: none (spontaneous)

16. Sodium proton antiporter (H:NA is 2) (periplasm) (NAt3_2pp)
   2 H+ [periplasm] + Sodium [cytosol] => 2 H+ [cytosol] + Sodium [periplasm]
   Genes: k141_0_43

17. Sodium transport out via proton antiport (cytoplasm to periplasm) (NAt3pp)
   H+ [periplasm] + Sodium [cytosol] => H+ [cytosol] + Sodium [periplasm]
   Genes: k141_0_80 or k141_62_42

18. Ammonia reversible transport (periplasm) (NH4tpp)
   Ammonium [periplasm] <=> Ammonium [cytosol]
   Genes: none (spontaneous)

19. O2 transport via diffusion (periplasm) (O2tpp)
   O2 [periplasm] <=> O2 [cytosol]
   Genes: none (spontaneous)

20. Phosphate reversible transport via symport (periplasm) (PIt2rpp)
   H+ [periplasm] + Phosphate [periplasm] => H+ [cytosol] + Phosphate [cytosol]

21. Salmochelin S4 Fe III transport via ABC system periplasm (SALCHS4FEabcpp)
   ATP [cytosol] + H2O [cytosol] + Salmochelin-S4-Fe-III [periplasm] => ADP [cytosol] + H+ [cytosol] + Phosphate [cytosol] + Salmochelin-S4-Fe-III [cytosol]
   Genes: k141_16_73 and k141_16_74

22. Salmochelin S4 Fe III reduction Fe III unloading (SALCHS4FER1)
   FADH2 + 2 Salmochelin-S4-Fe-III => FAD + 2 Fe2+ + 4 H+ + 2 Salmochelin-S4  (cytosol)

23. Salmochelin S4 transport secretion periplasm (SALCHS4tex)
   H+ [periplasm] + Salmochelin-S4 [periplasm] => H+ [cytosol] + Salmochelin-S4 [extracellular space]

24. Sulfate transport in via proton symport (periplasm to cytoplasm) (SO4t2pp)
   H+ [periplasm] + Sulfate [periplasm] => H+ [cytosol] + Sulfate [cytosol]
   Genes: k141_62_55

25. Sulfate transport via ABC system (periplasm) (SULabcpp), EC 3.6.3.25
   ATP [cytosol] + H2O [cytosol] + Sulfate [periplasm] => ADP [cytosol] + H+ [cytosol] + Phosphate [cytosol] + Sulfate [cytosol]
   Genes: k141_14_66 or k141_43_64

26. Thiosulfate transport via ABC system (periplasm) (TSULabcpp), EC 3.6.3.25
   ATP [cytosol] + H2O [cytosol] + Thiosulfate [periplasm] => ADP [cytosol] + H+ [cytosol] + Phosphate [cytosol] + Thiosulfate [cytosol]
   Genes: k141_14_66 or k141_43_64

27. Cadmium (Cd+2) ABC transporter (periplasm) (CD2abcpp), EC 3.6.3.3, 3.6.3.46
   ATP [cytosol] + Cadmium [cytosol] + H2O [cytosol] => ADP [cytosol] + Cadmium [periplasm] + H+ [cytosol] + Phosphate [cytosol]
   Genes: k141_47_198 or k141_47_93

28. Cadmium (+2) transport in via permease (no H+) (CD2tpp)
   Cadmium [periplasm] => Cadmium [cytosol]
   Genes: k141_0_166

29. Cadmium (Cd+2) transport out via proton antiport (periplasm) (CD2t3pp)
   Cadmium [cytosol] + H+ [periplasm] => Cadmium [periplasm] + H+ [cytosol]
   Genes: k141_47_34

30. Chloride transport out via proton antiport (2:1) (periplasm) (CLt3_2pp)
   2 Chloride [cytosol] + H+ [periplasm] => 2 Chloride [periplasm] + H+ [cytosol]
   Genes: k141_37_84

31. Chloride ion transport in via diffusion (periplasm) (CLtipp)
   Chloride [periplasm] => Chloride [cytosol]
   Genes: k141_37_84

32. Cobalt (Co+2) ABC transporter (periplasm) (COBALT2abcpp)
   ATP [cytosol] + Co2+ [cytosol] + H2O [cytosol] => ADP [cytosol] + Co2+ [periplasm] + H+ [cytosol] + Phosphate [cytosol]
   Genes: k141_37_15 or k141_47_198 or k141_47_93

33. Cobalt transport in via permease (no H+) (COBALT2tpp)
   Co2+ [periplasm] => Co2+ [cytosol]
   Genes: k141_0_166 or k141_41_158

34. Cobalt (Co+2) transport out via proton antiport (periplasm) (COBALT2t3pp)
   Co2+ [cytosol] + H+ [periplasm] => Co2+ [periplasm] + H+ [cytosol]
   Genes: k141_47_34

35. Cobalt II transport via ABC system periplasm I (Cobalt2abcppI)
   ATP [cytosol] + Co2+ [periplasm] + H2O [cytosol] => ADP [cytosol] + Co2+ [cytosol] + H+ [cytosol] + Phosphate [cytosol]
   Genes: k141_37_15 or k141_47_88

36. Copper (Cu+2) ABC transporter (periplasm) (CU2abcpp), EC 3.6.3.4
   ATP [cytosol] + Copper [cytosol] + H2O [cytosol] => ADP [cytosol] + Copper [periplasm] + H+ [cytosol] + Phosphate [cytosol]
   Genes: k141_47_198 or k141_47_93

37. Copper transport in via permease (no H+) (CU2tpp)
   Copper [periplasm] => Copper [cytosol]
   Genes: k141_0_166

38. Potassium ABC transporter (periplasm) (Kabcpp), EC 3.6.3.10, 3.6.3.12
   ATP [cytosol] + H2O [cytosol] + Potassium [periplasm] => ADP [cytosol] + H+ [cytosol] + Potassium [cytosol] + Phosphate [cytosol]
   Genes: (k141_47_197 and k141_47_198) or (k141_47_197 and k141_47_198 and k141_47_199) or (k141_47_197 and k141_47_198 and k141_47_201)

39. Potassium transport out via proton antiport (periplasm) (Kt3pp)
   H+ [periplasm] + Potassium [cytosol] => H+ [cytosol] + Potassium [periplasm]
   Genes: k141_43_34 or k141_50_14

40. Potassium transport in via proton symport (periplasm) (Kt2pp)
   H+ [periplasm] + Potassium [periplasm] => H+ [cytosol] + Potassium [cytosol]
   Genes: k141_15_36 or k141_70_137 or (k141_15_36 and k141_70_137)

41. Manganese (Mn+2) transport out via proton antiport (periplasm) (MN2t3pp)
   H+ [periplasm] + Manganese [cytosol] => H+ [cytosol] + Manganese [periplasm]
   Genes: k141_47_34

42. Manganese transport in via permease (no H+) (MN2tpp)
   Manganese [periplasm] => Manganese [cytosol]
   Genes: k141_0_166

43. Manganese Mn2 transport via ABC system periplasm (MNabc_1), EC 3.6.3.35
   ATP [cytosol] + H2O [cytosol] + Manganese [periplasm] => ADP [cytosol] + H+ [cytosol] + Manganese [cytosol] + Phosphate [cytosol]
   Genes: k141_36_79 or k141_70_202 or (k141_16_74 and k141_70_142) or (k141_70_142 and k141_70_202)

44. Nickle (Ni+2) ABC transporter (periplasm) (NI2abcpp), EC 3.6.3.24
   ATP [cytosol] + H2O [cytosol] + Nickel [cytosol] => ADP [cytosol] + H+ [cytosol] + Nickel [periplasm] + Phosphate [cytosol]
   Genes: k141_47_198 or k141_47_93

45. Nickel (+2) transport in via permease (no H+) (NI2tpp)
   Nickel [periplasm] => Nickel [cytosol]
   Genes: k141_41_158

46. Nickle (Ni+2) transport out via proton antiport (periplasm) (NI2t3pp)
   H+ [periplasm] + Nickel [cytosol] => H+ [cytosol] + Nickel [periplasm]
   Genes: k141_47_34

47. Nickel transport via ABC system (uptake, periplasm) (NI2uabcpp), EC 3.6.3.24
   ATP [cytosol] + H2O [cytosol] + Nickel [periplasm] => ADP [cytosol] + H+ [cytosol] + Nickel [cytosol] + Phosphate [cytosol]
   Genes: k141_37_15 or k141_70_226

48. Zinc (Zn+2) ABC transporter, efflux (periplasm) (ZN2abcpp), EC 3.6.3.5
   ATP [cytosol] + H2O [cytosol] + Zinc [cytosol] => ADP [cytosol] + H+ [cytosol] + Phosphate [cytosol] + Zinc [periplasm]
   Genes: k141_47_198 or k141_47_93

49. Zinc transport in via permease (no H+) (ZN2tpp)
   Zinc [periplasm] => Zinc [cytosol]
   Genes: k141_0_166

50. Zinc (Zn+2) transport out via proton antiport (periplasm) (ZN2t3pp)
   H+ [periplasm] + Zinc [cytosol] => H+ [cytosol] + Zinc [periplasm]
   Genes: k141_47_34

51. Zinc (Zn+2) transport via ABC system (periplasm) (ZNabcpp), EC 3.6.3.5
   ATP [cytosol] + H2O [cytosol] + Zinc [periplasm] => ADP [cytosol] + H+ [cytosol] + Phosphate [cytosol] + Zinc [cytosol]
   Genes: k141_36_79 or k141_70_202 or (k141_70_142 and k141_70_202)

Genes: k141_0_165, k141_47_198, k141_47_93, k141_47_34, k141_0_166, k141_37_84, k141_37_15, k141_41_158, k141_47_88, k141_44_44, k141_16_74, k141_70_142, k141_62_90, k141_69_54, k141_16_73, k141_70_46, k141_47_119, k141_47_197, k141_47_199, k141_47_201, k141_15_36, k141_70_137, k141_43_34, k141_50_14, k141_0_9, k141_15_86, k141_36_79, k141_70_202, k141_0_43, k141_0_80, k141_62_42, k141_70_226, k141_62_55, k141_14_66, k141_43_64